A KEGG organism pathway
Organism: Pseudomonas allii To-1 (Prokaryotes > Bacteria > other Gammaproteobacteria > Pseudomonadales)
Genes are placed on KEGG's reference pathway by orthology. The organism may not use every step.
Only part of this genome's gene assignments is listed here.

## Reaction sequence 1 (genes listed for only part of it)
1) Glycine + Lipoylprotein => [Protein]-S8-aminomethyldihydrolipoyllysine + CO2. Reaction R03425.
2) [Protein]-S8-aminomethyldihydrolipoyllysine + Tetrahydrofolate <=> Dihydrolipoylprotein + 5,10-Methylenetetrahydrofolate + Ammonia (R04125, EC 2.1.2.10). Catalysed by glycine cleavage system T protein (aminomethyltransferase): gcvT_1 (PALTO1_47250), gcvT_2 (PALTO1_56650).
3) Dihydrolipoylprotein => Lipoylprotein. Dihydrolipoylprotein + NAD+ <=> Lipoylprotein + NADH + H+ (R03815, EC 1.8.1.4). Catalysed by dihydrolipoyl dehydrogenase: lpdA_1 (PALTO1_17830), lpdA_2 (PALTO1_38400).
4) From the substrate of step 2: Glycine + Tetrahydrofolate => Ammonia + 5,10-Methylenetetrahydrofolate. Glycine + Tetrahydrofolate + NAD+ <=> 5,10-Methylenetetrahydrofolate + Ammonia + CO2 + NADH + H+ (R01221, EC 1.4.1.27). Catalysed by dihydrolipoyl dehydrogenase: lpdA_1, lpdA_2; glycine cleavage system T protein (aminomethyltransferase): gcvT_1, gcvT_2.

## Reaction sequence 2 (genes listed for only part of it)
1) beta-D-Glucose 6-phosphate => D-Glucono-1,5-lactone 6-phosphate. Reaction R02736 or R10907.
2) D-Glucono-1,5-lactone 6-phosphate => 6-Phospho-D-gluconate. Reaction R02035.
3) 6-Phospho-D-gluconate => D-Ribulose 5-phosphate. 6-Phospho-D-gluconate + NADP+ <=> D-Ribulose 5-phosphate + CO2 + NADPH + H+ (R01528, EC 1.1.1.44). Catalysed by 6-phosphogluconate dehydrogenase: gnd (PALTO1_25410). Alternatively: 6-Phospho-D-gluconate + NAD+ <=> D-Ribulose 5-phosphate + CO2 + NADH + H+ (R10221, EC 1.1.1.343). Catalysed by 6-phosphogluconate dehydrogenase: gnd.

## Further reactions
  Succinate <=> Succinyl-CoA. ATP + Succinate + CoA <=> ADP + Orthophosphate + Succinyl-CoA (R00405, EC 6.2.1.5). Catalysed by succinyl-CoA synthetase alpha subunit: sucD (PALTO1_17850); succinyl-CoA synthetase beta subunit: sucC (PALTO1_17840).
  D-Glyceraldehyde 3-phosphate <=> Glycerone phosphate (R01015, EC 5.3.1.1). Catalysed by triosephosphate isomerase (TIM): tpiA (PALTO1_50750).
  Phosphoenolpyruvate => Pyruvate. ATP + Pyruvate <=> ADP + Phosphoenolpyruvate (R00200, EC 2.7.1.40). Catalysed by pyruvate kinase: pyk_1 (PALTO1_17590), pyk_2 (PALTO1_47740).
  O-Phospho-L-serine => L-Serine. O-Phospho-L-serine + H2O <=> L-Serine + Orthophosphate (R00582, EC 3.1.3.3). Catalysed by phosphoserine phosphatase: serB (PALTO1_04850).
  Pyruvate => Acetyl-CoA. Pyruvate + CoA + NAD+ <=> Acetyl-CoA + CO2 + NADH + H+ (R00209, EC 1.2.1.104). Catalysed by dihydrolipoyl dehydrogenase: lpdA_1, lpdA_2.
  2-Oxoglutarate => Succinyl-CoA. 2-Oxoglutarate + CoA + NAD+ <=> Succinyl-CoA + CO2 + NADH + H+ (R08549, EC 1.2.1.105). Catalysed by dihydrolipoyl dehydrogenase: lpdA_1, lpdA_2.

## Other genes on the map
  prpB (PALTO1_44750): methylisocitrate lyase [K03417; EC 4.1.3.30]

Name of this pathway: Carbon metabolism - Pseudomonas allii To-1
KEGG pathway pdal01200
Class: Pathway map
